One subsystem of Path2Models BMID000000141297, a genome-scale metabolic model of Escherichia coli O26:H11 (strain 11368 / EHEC): 8 reactions and 4 genes.
The model assigns no subsystems; reactions are grouped by the KEGG pathway of their KEGG reaction, so a group may be only a fragment of its pathway. Arrows are two-way because the pipeline did not curate directions.

reaction | equation | compartment | EC | gene rule | PMID
4-carboxymethylenebut-2-en-4-olide lactonohydrolase | H2O + trans-dienelactone <-> H(+) + maleylacetate | intracellular | 3.1.1.45 | ECO26_4107 or ECO26_4755 | -
4-Carboxymethylenebut-2-en-4-olide lactonohydrolase | H2O + 4-carboxylatomethylenebut-2-en-4-olide <-> H(+) + maleylacetate | intracellular | 3.1.1.45 | ECO26_4107 or ECO26_4755 | -
4-carboxymethylenebut-2-en-4-olide lactonohydrolase | H2O + 2,5-dichloro-trans-dienelactone <-> H(+) + 2,5-dichloro-4-oxohex-2-enedioate(2-) | intracellular | 3.1.1.45 | ECO26_4107 or ECO26_4755 | -
R05511 | H2O + cis-2-chloro-4-carboxylatomethylenebut-2-en-1,4-olide <-> H(+) + 2-chloromaleylacetate | intracellular | 3.1.1.45 | ECO26_4107 or ECO26_4755 | -
Protoanemonin lactonohydrolase | H2O + protoanemonin <-> H(+) + cis-Acetylacrylate | intracellular | 3.1.1.45 | ECO26_4107 or ECO26_4755 | -
2,3,5-trichlorodienelactone lactonohydrolase | H2O + 2,3,5-Trichlorodienelactone <-> H(+) + 2,3,5-trichloromaleylacetic acid | intracellular | 3.1.1.45 | ECO26_4107 or ECO26_4755 | -
benzene,NADH:oxygene 1,2-oxidoreductase | H(+) + NADH(2-) + benzene + dioxygen <-> cis-1,2-dihydrobenzene-1,2-diol + NAD(+) | intracellular | 1.14.12.3 | ECO26_3587 or ECO26_3589 | -
R05446 | H2O + Cl(-) + 5-chlorohydroxyquinol + 2 NAD(+) <-> H(+) + 2 NADH(2-) + 2,5-dichloro-p-quinol + dioxygen | intracellular | 1.14.13.- | ECO26_3589 | -

Genes: ECO26_4107, ECO26_4755, ECO26_3587, ECO26_3589

Subsystem: Chlorocyclohexane and chlorobenzene degradation